A KEGG organism pathway
Organism: Klebsiella variicola DX120E (Prokaryotes > Bacteria > Enterobacteria > Klebsiella)
The steps and any description are KEGG's general ones. This genome's genes are matched to them by orthology.

Reactions:
* 3-Hydroxyanthranilate => Cinnavalininate. 2 3-Hydroxyanthranilate + 4 Oxygen <=> Cinnavalininate + 2 Superoxide + 2 Hydrogen peroxide + 2 H+ (R02670, EC 1.11.1.21, 1.11.1.6). Catalysed by catalase: KR75_18755; catalase-peroxidase: KR75_21900.
* Indolepyruvate => Indole-3-acetaldehyde. Indolepyruvate <=> Indole-3-acetaldehyde + CO2 (R01974, EC 4.1.1.74). Catalysed by indolepyruvate decarboxylase: KR75_01250.
* (Indol-3-yl)acetamide => Indole-3-acetate. (Indol-3-yl)acetamide + H2O <=> Indole-3-acetate + Ammonia (R03096, EC 3.5.1.4). Catalysed by amidase: KR75_21035.
* 3-Indoleacetonitrile => (Indol-3-yl)acetamide. (Indol-3-yl)acetamide <=> 3-Indoleacetonitrile + H2O (R04020, EC 4.2.1.84). Catalysed by nitrile hydratase subunit alpha: KR75_21030; nitrile hydratase subunit beta: KR75_21025.
* 2-Oxoadipate => Glutaryl-CoA. 2-Oxoadipate + CoA + NAD+ <=> Glutaryl-CoA + CO2 + NADH + H+ (R01933, EC 1.2.1.-). Catalysed by dihydrolipoyl dehydrogenase: KR75_12390, KR75_13125; 2-oxoglutarate dehydrogenase E2 component (dihydrolipoamide succinyltransferase): KR75_15615.
* Crotonoyl-CoA => (S)-3-Hydroxybutanoyl-CoA. (S)-3-Hydroxybutanoyl-CoA <=> Crotonoyl-CoA + H2O (R03026, EC 4.2.1.17). Catalysed by enoyl-CoA hydratase: KR75_19700; 3-hydroxyacyl-CoA dehydrogenase / enoyl-CoA hydratase / 3-hydroxybutyryl-CoA epimerase: KR75_01160; 3-hydroxyacyl-CoA dehydrogenase / enoyl-CoA hydratase / 3-hydroxybutyryl-CoA epimerase / enoyl-CoA isomerase: KR75_09235.
* (S)-3-Hydroxybutanoyl-CoA => Acetoacetyl-CoA. (S)-3-Hydroxybutanoyl-CoA + NAD+ <=> Acetoacetyl-CoA + NADH + H+ (R01975, EC 1.1.1.35). Catalysed by 3-hydroxyacyl-CoA dehydrogenase / enoyl-CoA hydratase / 3-hydroxybutyryl-CoA epimerase: KR75_01160; 3-hydroxyacyl-CoA dehydrogenase / enoyl-CoA hydratase / 3-hydroxybutyryl-CoA epimerase / enoyl-CoA isomerase: KR75_09235.
* Acetoacetyl-CoA => Acetyl-CoA. 2 Acetyl-CoA <=> CoA + Acetoacetyl-CoA (R00238, EC 2.3.1.9). Catalysed by acetyl-CoA C-acetyltransferase: KR75_23135, KR75_03925, KR75_19815.

Name of this pathway: Tryptophan metabolism - Klebsiella variicola DX120E
KEGG pathway kvd00380
Class: Metabolism > Amino acid metabolism
